One subsystem of Path2Models BMID000000142295, a genome-scale metabolic model of Helicobacter cetorum (strain ATCC BAA-429 / MIT 00-7128): 23 reactions and 26 genes.
The model assigns no subsystems; reactions are grouped by the KEGG pathway of their KEGG reaction, so a group may be only a fragment of its pathway. Arrows are two-way because the pipeline did not curate directions.

reaction | equation | compartment | EC | gene rule | PMID
selenophosphate:L-seryl-tRNASec selenium transferase | H(+) + phosphate + L-selenocysteinyl-tRNA(Sec) <=> selenophosphate + L-seryl-tRNA(Sec) | intracellular | 2.9.1.1 | HCW_01365 | -
L-serine:tRNASec ligase (AMP-forming) | H(+) + ATP + L-serine + tRNA(Sec) <=> diphosphate(3-) + AMP + L-seryl-tRNA(Sec) | intracellular | 6.1.1.11 | HCW_01555 | -
L-glutamate:tRNA(Glu) ligase (AMP-forming) | ATP + L-glutamate + tRNA(Glu) <=> diphosphate(3-) + AMP + L-glutamyl-tRNA(Glu) | intracellular | 6.1.1.17, 6.1.1.24 | HCW_04720 or HCW_06045 | -
Glu-tRNA(Gln):L-glutamine amido-ligase(ADP-forming) | H2O + ATP + L-glutamine zwitterion + L-glutamyl-tRNA(Glu) <=> 2 H(+) + ADP + L-glutamate + Gln-tRNA(Gln) + phosphate | intracellular | 6.3.5.7 | HCW_05260 or HCW_05740 or HCW_07220 | -
Asp-tRNA(Asn):L-glutamine amido-ligase (ADP-forming) | H2O + ATP + L-glutamine zwitterion + L-aspartyl-tRNA(Asn) <=> 2 H(+) + ADP + L-glutamate + Asn-tRNA(Asn) + phosphate | intracellular | 6.3.5.6 | HCW_05260 or HCW_05740 or HCW_07220 | -
L-Isoleucine:tRNA(Ile) ligase (AMP-forming) | H(+) + diphosphate(3-) + AMP + L-isoleucyl-tRNA(Ile) <=> L-isoleucine zwitterion + ATP + tRNA(Ile) | intracellular | 6.1.1.5 | HCW_01870 | -
L-Histidine:tRNA(His) ligase (AMP-forming) | H(+) + diphosphate(3-) + AMP + L-histidyl-tRNA(His) <=> L-histidine zwitterion + ATP + tRNA(His) | intracellular | 6.1.1.21 | HCW_07600 | -
L-Phenylalanine:tRNA(Ala) ligase (AMP-forming) | H(+) + diphosphate(3-) + AMP + L-phenylalanyl-tRNA(Phe) <=> ATP + tRNA(Phe) + L-phenylalanine | intracellular | 6.1.1.20 | HCW_07875 or HCW_07880 | -
L-Arginine:tRNA(Arg) ligase (AMP-forming) | 2 H(+) + diphosphate(3-) + AMP + Arg-tRNA(Arg) <=> ATP + L-argininium(1+) + tRNA(Arg) | intracellular | 6.1.1.19 | HCW_06125 | -
L-Cysteine:tRNA(Cys) ligase (AMP-forming) | H(+) + ATP + L-cysteine zwitterion + tRNA(Cys) <=> diphosphate(3-) + AMP + L-cysteinyl-tRNA(Cys) | intracellular | 6.1.1.16 | HCW_04040 | -
glycine:tRNA(Gly) ligase (AMP-forming) | H(+) + diphosphate(3-) + AMP + glycyl-tRNA(Gly) <=> glycine + ATP + tRNA(Gly) | intracellular | 6.1.1.14 | HCW_05275 or HCW_05565 | -
L-Aspartate:tRNA(Asp) ligase (AMP-forming) | ATP + L-aspartate(1-) + tRNA(Asp) <=> diphosphate(3-) + AMP + L-aspartyl-tRNA(Asn) | intracellular | 6.1.1.12, 6.1.1.23 | HCW_06720 | -
L-Serine:tRNA(Ser) ligase (AMP-forming) | H(+) + diphosphate(3-) + AMP + L-seryl-tRNA(Ser) <=> ATP + L-serine + tRNA(Ser) | intracellular | 6.1.1.11 | HCW_01555 | -
L-Methionine:tRNAMet ligase (AMP-forming) | H(+) + diphosphate(3-) + AMP + Met-tRNA(Met) <=> ATP + L-methionine zwitterion + tRNA(Met) | intracellular | 6.1.1.10 | HCW_07540 | -
L-Valine:tRNAVal ligase (AMP-forming) | H(+) + diphosphate(3-) + AMP + L-valyl-tRNA(Val) <=> L-valine zwitterion + ATP + tRNA(Val) | intracellular | 6.1.1.9 | HCW_03105 | -
L-Alanine:tRNA(Ala) ligase (AMP-forming) | H(+) + diphosphate(3-) + AMP + Ala-tRNA(Ala) <=> ATP + L-alanine zwitterion + tRNA(Ala) | intracellular | 6.1.1.7 | HCW_00140 | -
L-Lysine:tRNALys ligase (AMP-forming) | H(+) + ATP + L-lysinium(1+) + MNXM95609 <=> diphosphate(3-) + AMP + L-lysyl-tRNA(Lys) | intracellular | 6.1.1.6 | HCW_03745 | -
L-Leucine:tRNA(Leu) ligase (AMP-forming) | H(+) + diphosphate(3-) + AMP + Leu-tRNA(Leu) <=> L-leucine zwitterion + ATP + tRNA(Leu) | intracellular | 6.1.1.4 | HCW_00530 | -
L-Threonine:tRNA(Thr) ligase (AMP-forming) | H(+) + diphosphate(3-) + AMP + L-threonyl-tRNA(Thr) <=> L-threonine zwitterion + ATP + tRNA(Thr) | intracellular | 6.1.1.3 | HCW_02565 | -
L-Tryptophan -tRNA(Trp) ligase (AMP-forming) | H(+) + diphosphate(3-) + AMP + L-tryptophyl-tRNA(Trp) <=> ATP + tRNA(Trp) + L-tryptophan zwitterion | intracellular | 6.1.1.2 | HCW_02165 | -
L-Tyrosine:tRNA(Tyr) ligase (AMP-forming) | H(+) + diphosphate(3-) + AMP + L-tyrosyl-tRNA(Tyr) <=> ATP + L-tyrosine zwitterion + tRNA(Tyr) | intracellular | 6.1.1.1 | HCW_06935 | -
L-proline:tRNA(Pro) ligase (AMP-forming) | H(+) + diphosphate(3-) + AMP + L-prolyl-tRNA(Pro) <=> L-proline + ATP + tRNA(Pro) | intracellular | 6.1.1.15 | HCW_06625 | -
10-Formyltetrahydrofolate:L-methionyl-tRNA N-formyltransferase | (6S)-5,6,7,8-tetrahydrofolate + N-formylmethionyl-tRNA(fMet) <=> 10-formyltetrahydrofolate(2-) + Met-tRNA(Met) | intracellular | 2.1.2.9 | HCW_08450 | -

Subsystem: Aminoacyl-tRNA biosynthesis